# Oxidative phosphorylation - Streptococcus agalactiae CNCTC 10/84
KEGG pathway sagn00190
Organism: Streptococcus agalactiae CNCTC 10/84 (Prokaryotes > Bacteria > Bacilli > Streptococcus)
Projected from a reference pathway through KEGG orthologs, so not all of it need apply to this organism.
Class: Metabolism > Energy metabolism

[Genes]
- W903_1732: pyridine nucleotide-disulfide oxidoreductase family protein [K03885; EC 1.6.5.9]
- W903_1731: bacterial Cytochrome Ubiquinol Oxidase family protein [K00425; EC 7.1.1.7]
- cydB (W903_1730): cytochrome d ubiquinol oxidase, subunit II [K00426; EC 7.1.1.7]
- atpA (W903_0951): ATP synthase F1, alpha subunit [K02111; EC 7.1.2.2, 7.2.2.1]
- atpD (W903_0953): ATP synthase F1, beta subunit [K02112; EC 7.1.2.2, 7.2.2.1]
- atpG (W903_0952): ATP synthase F1, gamma subunit [K02115]
- atpH (W903_0950): ATP synthase F1, delta subunit [K02113]
- atpC (W903_0954): ATP synthase F1, epsilon subunit [K02114]
- atpB (W903_0948): ATP synthase F0, [K02108]
- atpF (W903_0949): ATP synthase F0, [K02109]
- W903_0947: ATP synthase subunit [K02110]

[Modules complete in this genome]
- F-type ATPase, prokaryotes and chloroplasts (M00157)
